Path2Models BMID000000142202: Citrate cycle (TCA cycle)
Organism: Chlamydia trachomatis serovar D (strain D-EC)
21 reactions and 20 genes.
The model assigns no subsystems; reactions are grouped by the KEGG pathway of their KEGG reaction, so a group may be only a fragment of its pathway. Arrows are two-way because the pipeline did not curate directions.

1. oxalosuccinate carboxy-lyase (2-oxoglutarate-forming) (MNXR5404_i), EC 1.1.1.41, 1.1.1.42, 4.1.1.-
   H(+) + oxalatosuccinate(3-) ⇌ CO(2) + 2-oxoglutarate  (intracellular)
   KEGG R00268

2. R00621 (MNXR59171_i), EC 1.2.4.2
   2 H(+) + 2-oxoglutarate + Thiamine diphosphate ⇌ CO(2) + 3-Carboxy-1-hydroxypropyl-ThPP  (intracellular)
   Genes: CTDEC_0054 or CTDEC_0055 or CTDEC_0400 or CTDEC_0557
   KEGG R00621

3. R03316 (MNXR59473_i), EC 1.2.4.2
   [Dihydrolipoyllysine-residue succinyltransferase] S-succinyldihydrolipoyllysine + Thiamine diphosphate ⇌ 3-Carboxy-1-hydroxypropyl-ThPP + Enzyme N6-(lipoyl)lysine  (intracellular)
   Genes: CTDEC_0054 or CTDEC_0055 or CTDEC_0400 or CTDEC_0557
   KEGG R03316

4. R03270 (MNXR59470_i), EC 1.2.4.1
   H(+) + [Dihydrolipoyllysine-residue acetyltransferase] S-acetyldihydrolipoyllysine + Thiamine diphosphate ⇌ 2-Hydroxyethyl-ThPP + Enzyme N6-(lipoyl)lysine  (intracellular)
   Genes: CTDEC_0245 or CTDEC_0246 or CTDEC_0247 or CTDEC_0557
   KEGG R03270

5. pyruvate:thiamin diphosphate acetaldehydetransferase (decarboxylating) (MNXR59103_i), EC 1.2.4.1, 2.2.1.6, 4.1.1.1
   H(+) + H(+) + pyruvate + Thiamine diphosphate ⇌ CO(2) + 2-Hydroxyethyl-ThPP  (intracellular)
   Genes: CTDEC_0245 or CTDEC_0246 or CTDEC_0247 or CTDEC_0557 or MetaCyc_GJU4_259_MONOMER or MetaCyc_GJU4_260_MONOMER or MetaCyc_GJU4_261_MONOMER
   KEGG R00014

6. GTP:oxaloacetate carboxy-lyase (adding GTP;phosphoenolpyruvate-forming) (MNXR55831_i), EC 4.1.1.32
   H(+) + oxaloacetate + GTP ⇌ CO(2) + GDP(2-) + phosphoenolpyruvate  (intracellular)
   Genes: CTDEC_0710 or MetaCyc_GJU4_751_MONOMER
   KEGG R00431

7. ITP:oxaloacetate carboxy-lyase (adding ITP; phosphoenolpyruvate-forming) (MNXR57656_i), EC 4.1.1.32, 4.1.1.49
   H(+) + CO(2) + phosphoenolpyruvate + IDP ⇌ ITP(3-) + oxaloacetate  (intracellular)
   Genes: CTDEC_0710
   KEGG R00726

8. Succinate:CoA ligase (IDP-forming) (MNXR59181_i), EC 6.2.1.4
   H(+) + phosphate + IDP + succinyl-CoA(5-) ⇌ CoA + succinate(2-) + ITP(3-)  (intracellular)
   Genes: CTDEC_0821 or CTDEC_0822
   KEGG R00727

9. Succinate:CoA ligase (ADP-forming) (MNXR4958_i), EC 6.2.1.4, 6.2.1.5
   ADP + phosphate + succinyl-CoA(5-) ⇌ CoA + succinate(2-) + ATP  (intracellular)
   Genes: CTDEC_0821 or CTDEC_0822
   KEGG R00405

10. Succinate:CoA ligase (GDP-forming) (MNXR55927_i), EC 6.2.1.4
   H(+) + CoA + succinate(2-) + GTP ⇌ GDP(2-) + phosphate + succinyl-CoA(5-)  (intracellular)
   Genes: CTDEC_0821 or CTDEC_0822
   KEGG R00432

11. succinyl-CoA:enzyme N6-(dihydrolipoyl)lysine S-succinyltransferase (MNXR15076_i), EC 2.3.1.61
   dihydrolipoylprotein + succinyl-CoA(5-) ⇌ CoA + [Dihydrolipoyllysine-residue succinyltransferase] S-succinyldihydrolipoyllysine  (intracellular)
   Genes: CTDEC_0055 or CTDEC_0400 or CTDEC_0054 or CTDEC_0557
   KEGG R02570

12. 2-oxoglutarate:ferredoxin oxidoreductase (decarboxylating) (MNXR3972_i), EC 1.2.7.3
   2 H(+) + CO(2) + 2 reduced ferredoxin + succinyl-CoA(5-) ⇌ CoA + 2 oxidized ferredoxin + 2-oxoglutarate  (intracellular)
   Genes: CTDEC_0054 or CTDEC_0055 or CTDEC_0400 or CTDEC_0557
   KEGG R01197

13. pyruvate:ferredoxin 2-oxidoreductase (CoA-acetylating) (MNXR56605_i), EC 1.2.7.-, 1.2.7.1
   H(+) + CO(2) + reduced ferredoxin + acetyl-CoA(4-) ⇌ CoA + oxidized ferredoxin + pyruvate  (intracellular)
   Genes: CTDEC_0245 or CTDEC_0246 or CTDEC_0247 or CTDEC_0557
   KEGG R01196

14. Succinate:ubiquinone oxidoreductase (MNXR35686_i), EC 1.3.5.1
   succinate(2-) + Ubiquinone ⇌ Ubiquinol + fumarate(2-)  (intracellular)
   Genes: CTDEC_0591 or CTDEC_0592 or CTDEC_0593
   KEGG R02164

15. (S)-malate hydro-lyase (fumarate-forming) (MNXR2338_i), EC 4.2.1.2
   H2O + fumarate(2-) ⇌ (S)-malate  (intracellular)
   Genes: CTDEC_0855
   KEGG R01082

16. (S)-malate:NAD+ oxidoreductase (MNXR3464_i), EC 1.1.1.299, 1.1.1.37, 1.1.1.38
   H(+) + NADH(2-) + oxaloacetate ⇌ NAD(+) + (S)-malate  (intracellular)
   Genes: CTDEC_0376
   KEGG R00342

17. enzyme N6-(dihydrolipoyl)lysine:NAD+ oxidoreductase (MNXR60456_i), EC 1.8.1.4
   H(+) + NADH(2-) + Enzyme N6-(lipoyl)lysine ⇌ dihydrolipoylprotein + NAD(+)  (intracellular)
   Genes: CTDEC_0557 or CTDEC_0054 or CTDEC_0055 or CTDEC_0400 or CTDEC_0340 or CTDEC_0245 or CTDEC_0246 or CTDEC_0247
   KEGG R07618

18. acetyl-CoA:enzyme N6-(dihydrolipoyl)lysine S-acetyltransferase (MNXR15075_i), EC 2.3.1.12
   dihydrolipoylprotein + acetyl-CoA(4-) ⇌ CoA + [Dihydrolipoyllysine-residue acetyltransferase] S-acetyldihydrolipoyllysine  (intracellular)
   Genes: CTDEC_0247 or CTDEC_0245 or CTDEC_0246 or CTDEC_0557
   KEGG R02569

19. ATP:oxaloacetate carboxy-lyase (transphosphorylating;phosphoenolpyruvate-forming) (MNXR4383_i), EC 4.1.1.49
   CO(2) + ADP + phosphoenolpyruvate ⇌ ATP + oxaloacetate  (intracellular)
   Genes: CTDEC_0710 or MetaCyc_GJU4_751_MONOMER
   KEGG R00341

20. acetyl-CoA:oxaloacetate C-acetyltransferase (thioester-hydrolysing) (MNXR1298_i), EC 2.3.3.1, 2.3.3.3, 4.1.3.7
   H2O + acetyl-CoA(4-) + oxaloacetate ⇌ H(+) + CoA + citrate  (intracellular)
   KEGG R00351

21. citrate hydro-lyase (cis-aconitate-forming) (MNXR443_i), EC 4.2.1.3, 4.2.1.4
   H2O + cis-aconitate(3-) ⇌ citrate  (intracellular)
   KEGG R01325

Genes: CTDEC_0245, CTDEC_0246, CTDEC_0247, CTDEC_0557, MetaCyc_GJU4_259_MONOMER, MetaCyc_GJU4_260_MONOMER, MetaCyc_GJU4_261_MONOMER, CTDEC_0054, CTDEC_0055, CTDEC_0400, CTDEC_0340, CTDEC_0710, MetaCyc_GJU4_751_MONOMER, CTDEC_0821, CTDEC_0822, CTDEC_0855, CTDEC_0376, CTDEC_0591, CTDEC_0592, CTDEC_0593